Glycolysis/gluconeogenesis in Escherichia coli O104 H4 str 11 04080
Subsystem of AGORA2 Escherichia coli O104 H4 str 11 04080, a genome-scale metabolic model of Escherichia coli O104 H4 str 11 04080, version 2.01. It holds 38 reactions and 70 genes.

reaction | equation | compartment | EC | gene rule | PMID
6PHBG: 6-phospho-beta-glucosidase | H2O + Salicin 6-phosphate → 2-(Hydroxymethyl)phenol + D-Glucose 6-phosphate | cytosol | 3.2.1.86 | WP_001387034.1 or BAE59_RS07575 or BAE59_RS17240 or WP_000643236.1 or BAE59_RS02390 or WP_000078722.1 or WP_000012618.1 or WP_000110337.1 | -
G6PI: alpha-D-Glucose 6-phosphate ketol-isomerase | D-Glucose 6-phosphate ⇌ beta-D-glucose 6-phosphate | cytosol | 5.3.1.9 | WP_000789986.1 or BAE59_RS10565 | -
G6PI3: beta-D-Glucose 6-phosphate ketol-isomerase | beta-D-glucose 6-phosphate ⇌ D-Fructose 6-phosphate | cytosol | 5.3.1.9 | WP_000789986.1 or BAE59_RS10565 | -
PFK: Phosphofructokinase | ATP + D-Fructose 6-phosphate → ADP + D-Fructose 1,6-bisphosphate + H+ | cytosol | 2.7.1.11 | 1240776.3.2010_22.peg or 1240776.3.4341_23.peg | -
FBA: Fructose-Bisphosphate Aldolase | D-Fructose 1,6-bisphosphate ⇌ Dihydroxyacetone phosphate + Glyceraldehyde 3-phosphate | cytosol | 4.1.2.13 | 1240776.3.4900_4.peg or 1240776.3.530_5.peg | -
TPI: Triose-Phosphate Isomerase | Dihydroxyacetone phosphate ⇌ Glyceraldehyde 3-phosphate | cytosol | 5.3.1.1 | 1240776.3.2013_45.peg | -
GAPD: Glyceraldehyde-3-Phosphate Dehydrogenase | Glyceraldehyde 3-phosphate + NAD+ + phosphate ⇌ 3-Phospho-D-glyceroyl phosphate + H+ + NADH | cytosol | 1.2.1.12, 1.2.1.59 | 1240776.3.1925_11.peg | -
ACYP: Acylphosphatase | 3-Phospho-D-glyceroyl phosphate + H2O → 3-Phospho-D-glycerate + H+ + phosphate | cytosol | 3.6.1.7 | BAE59_RS20125 | -
PGK: Phosphoglycerate Kinase | 3-Phospho-D-glycerate + ATP ⇌ 3-Phospho-D-glyceroyl phosphate + ADP | cytosol | 2.7.2.3 | 1240776.3.531_30.peg | -
DPGM: Diphosphoglyceromutase | 3-Phospho-D-glyceroyl phosphate ⇌ 2,3-bisphosphonato-D-glycerate(5-) + H+ | cytosol | 5.4.2.4 | BAE59_RS24285 | -
PGM: Phosphoglycerate Mutase | D-Glycerate 2-phosphate ⇌ 3-Phospho-D-glycerate | cytosol | 5.4.2.1, 5.4.2.11, 5.4.2.12 | 1240776.3.2591_33.peg or 1240776.3.3758_33.peg | -
FBP: Fructose-Bisphosphatase | D-Fructose 1,6-bisphosphate + H2O → D-Fructose 6-phosphate + phosphate | cytosol | 3.1.3.11 | 1240776.3.2019_10.peg or 1240776.3.2387_8.peg or 1240776.3.540_10.peg | -
PGI: Glucose-6-Phosphate Isomerase | D-Glucose 6-phosphate ⇌ D-Fructose 6-phosphate | cytosol | 5.3.1.9 | 1240776.3.2122_27.peg | -
PGMT2: phosphoglucomutase | beta D-Glucose 1-phosphate ⇌ beta-D-glucose 6-phosphate | cytosol | 5.4.2.2 | (BAE59_RS09190 or WP_000775799.1) or (BAE59_RS09190 or WP_000775799.1) | -
PGMT: Phosphoglucomutase | D-Glucose 1-phosphate ⇌ D-Glucose 6-phosphate | cytosol | 5.4.2.2, 5.4.2.5, 5.4.2.8 | (BAE59_RS16380 or WP_000974363.1) or (BAE59_RS09190 or WP_000775799.1) | -
6PHBG2: Salicin 6 phosphate glucohydrolase | H2O + Salicin 6-phosphate → 2-(Hydroxymethyl)phenol + beta-D-glucose 6-phosphate | cytosol | 3.2.1.86 | BAE59_RS01335 or (WP_000012618.1 or WP_000110337.1 or BAE59_RS17240 or BAE59_RS07575 or WP_000643236.1 or WP_001387034.1 or BAE59_RS02390 or WP_000078722.1) or (WP_000110337.1 or WP_000012618.1 or WP_000078722.1 or BAE59_RS02390 or BAE59_RS07575 or BAE59_RS17240 or WP_000643236.1 or WP_001387034.1) | -
AB6PGH: Arbutin 6-phosphate glucohydrolase | Arbutin 6-phosphate + H2O → D-Glucose 6-phosphate + Hydroquinone | cytosol | 3.2.1.86 | WP_000012618.1 or WP_000110337.1 or WP_001387034.1 or BAE59_RS07575 or BAE59_RS17240 or WP_000643236.1 or BAE59_RS02390 or WP_000078722.1 | -
AB6PGH2: Arbutin 6-phosphate glucohydrolase | Arbutin 6-phosphate + H2O → beta-D-glucose 6-phosphate + Hydroquinone | cytosol | 3.2.1.86 | BAE59_RS01335 or (WP_000110337.1 or WP_000012618.1 or WP_000078722.1 or BAE59_RS02390 or WP_001387034.1 or BAE59_RS07575 or WP_000643236.1 or BAE59_RS17240) or (WP_000110337.1 or WP_000012618.1 or WP_000078722.1 or BAE59_RS02390 or BAE59_RS17240 or BAE59_RS07575 or WP_000643236.1 or WP_001387034.1) | -
AHPPM: alpha-D-Hexose 1-phosphate 1,6-phosphomutase | alpha-D-Hexose 1-phosphate ⇌ alpha-D-Hexose 6-phosphate | cytosol | - | WP_000775799.1 or BAE59_RS09190 | -
ALCD2x: alcohol dehydrogenase (ethanol) | Ethanol + NAD+ ⇌ Acetaldehyde + H+ + NADH | cytosol | 1.1.1.1, 1.1.1.71 | (BAE59_RS06555 or BAE59_RS28550 or BAE59_RS08425 or WP_000737352.1 or BAE59_RS09750 or BAE59_RS12085 or WP_000061766.1 or BAE59_RS16945 or BAE59_RS14665 or WP_001386983.1) or (BAE59_RS28550 or BAE59_RS06555 or BAE59_RS08425 or WP_000737352.1 or BAE59_RS09750 or BAE59_RS14665 or WP_001386983.1 or BAE59_RS12085 or WP_000061766.1 or BAE59_RS16945) | -
ALDD2x: Aldehyde Dehydrogenase (Acetaldehyde, NAD) | Acetaldehyde + H2O + NAD+ → Acetate + 2 H+ + NADH | cytosol | 1.2.1.3, 1.2.1.5 | WP_000153502.1 or WP_001075711.1 or WP_000183978.1 or WP_000115944.1 | -
ACS: Acetyl Coenzyme A Synthetase | Acetate + ATP + CoA → Acetyl-CoA + AMP + Diphosphate | cytosol | 6.2.1.1 | WP_000078239.1 or BAE59_RS10810 | -
PDHbr: pyruvate dehydrogenase (dihydrolipoamide) reversible | S-Acetyldihydrolipoamide + CoA ⇌ Acetyl-CoA + dihydrolipoamide | cytosol | 2.3.1.12 | BAE59_RS13480 | -
PDHc: pyruvate dehydrogenase (dihydrolipoamide dehydrogenase) | dihydrolipoamide + NAD+ → H+ + lipoamide + NADH | cytosol | 1.8.1.4 | BAE59_RS13485 or BAE59_RS13485 or BAE59_RS14540 | -
ALDD8x: aldehyde dehydrogenase D glyceraldehyde NAD | D-Glyceraldehyde + H2O + NAD+ → D-glycerate + 2 H+ + NADH | cytosol | - | WP_000183978.1 or WP_000115944.1 or WP_000153502.1 or WP_001075711.1 | -
BGLA1: 6-phospho-beta-glucosidase | 6-Phospho-beta-D-glucosyl-(1,4)-D-glucose + H2O → D-Glucose 6-phosphate + D-glucose | cytosol | 3.2.1.86 | (WP_001387034.1 or BAE59_RS17240 or BAE59_RS07575 or WP_000643236.1 or BAE59_RS02390 or WP_000078722.1 or WP_000012618.1 or WP_000110337.1) or (WP_000110337.1 or WP_000012618.1 or BAE59_RS02390 or WP_001387034.1 or BAE59_RS17240 or WP_000643236.1 or BAE59_RS07575 or WP_000078722.1) | -
GALM1r: aldose 1-epimerase (glucose), reversible | beta D-glucose ⇌ D-glucose | cytosol | 5.1.3.3 | (BAE59_RS09765 or BAE59_RS18690) or BAE59_RS18705 | -
HEX1: Hexokinase (D-Glucose:ATP) | ATP + D-glucose → ADP + D-Glucose 6-phosphate + H+ | cytosol | 2.7.1.1, 2.7.1.2 | BAE59_RS26100 or WP_000170346.1 | -
ENO: Enolase | D-Glycerate 2-phosphate ⇌ H2O + Phosphoenolpyruvate | cytosol | 4.2.1.11 | 1240776.3.363_3.peg | -
PYK: Pyruvate Kinase | ADP + H+ + Phosphoenolpyruvate → ATP + Pyruvate | cytosol | 2.7.1.40 | 1240776.3.3667_36.peg or 1240776.3.4549_36.peg | -
LDH_L: L-Lactate Dehydrogenase | L-lactate + NAD+ ⇌ H+ + NADH + Pyruvate | cytosol | 1.1.1.27 | BAE59_RS06665 or BAE59_RS06665 | -
PPS: phosphoenolpyruvate synthase | ATP + H2O + Pyruvate → AMP + 2 H+ + Phosphoenolpyruvate + phosphate | cytosol | 2.7.9.2 | WP_000069375.1 or BAE59_RS18350 | -
FRUK: fructose-1-phosphate kinase | ATP + D-Fructose 1-phosphate → ADP + D-Fructose 1,6-bisphosphate + H+ | cytosol | 2.7.1.56 | (unknown gene and (WP_000091263.1 or BAE59_RS24895)) or (WP_000053415.1 or BAE59_RS18695) | -
G1PPi: Glucose-1-phosphatase, irreversible | D-Glucose 1-phosphate + H2O → D-glucose + phosphate | cytosol | - | BAE59_RS20300 | -
GLGC: glucose-1-phosphate adenylyltransferase | ATP + D-Glucose 1-phosphate + H+ → ADP alpha-D-glucoside(2-) + Diphosphate | cytosol | 2.7.7.27 | (BAE59_RS05530 or WP_000253975.1) and unknown gene | -
HEXb: ATPD-glucose 6-phosphotransferase | ATP + beta D-glucose → ADP + beta-D-glucose 6-phosphate + H+ | cytosol | 2.7.1.1 | WP_000170346.1 or BAE59_RS26100 | -
PEHL: 3-Phospho-D-erythronate hydro-lyase | 3-Phospho-D-erythronate ⇌ H2O + Phosphoenol-4-deoxy-3-tetrulosonate | cytosol | - | WP_001255609.1 or BAE59_RS25350 | -
PFK_2: Phosphofructokinase | ATP + D-Tagatose 6-phosphate → ADP + H+ + D-Tagatose 1,6-biphosphate | cytosol | 2.7.1.11 | ((WP_000091263.1 or BAE59_RS24895) and unknown gene) or BAE59_RS09955 or (WP_000053415.1 or BAE59_RS18695) | -

Genes: WP_001387034.1, BAE59_RS07575, BAE59_RS17240, WP_000643236.1, BAE59_RS02390, WP_000078722.1, WP_000012618.1, WP_000110337.1, BAE59_RS01335, WP_000078239.1, BAE59_RS10810, BAE59_RS20125, WP_000775799.1, BAE59_RS09190, BAE59_RS06555, BAE59_RS28550, BAE59_RS08425, WP_000737352.1, BAE59_RS09750, BAE59_RS12085, WP_000061766.1, BAE59_RS16945, BAE59_RS14665, WP_001386983.1, WP_000153502.1, WP_001075711.1, WP_000183978.1, WP_000115944.1, BAE59_RS24285, 1240776.3.363_3.peg, 1240776.3.4900_4.peg, 1240776.3.530_5.peg, 1240776.3.2019_10.peg, 1240776.3.2387_8.peg, 1240776.3.540_10.peg, WP_000091263.1, BAE59_RS24895, WP_000053415.1, BAE59_RS18695, BAE59_RS20300, WP_000789986.1, BAE59_RS10565, BAE59_RS09765, BAE59_RS18690, BAE59_RS18705, 1240776.3.1925_11.peg, BAE59_RS05530, WP_000253975.1, BAE59_RS26100, WP_000170346.1, BAE59_RS06665, BAE59_RS13480, BAE59_RS13485, BAE59_RS14540, WP_001255609.1, BAE59_RS25350, 1240776.3.2010_22.peg, 1240776.3.4341_23.peg, BAE59_RS09955, 1240776.3.2122_27.peg, 1240776.3.531_30.peg, 1240776.3.2591_33.peg, 1240776.3.3758_33.peg, BAE59_RS16380, WP_000974363.1, WP_000069375.1, BAE59_RS18350, 1240776.3.3667_36.peg, 1240776.3.4549_36.peg, 1240776.3.2013_45.peg